Organism: Saccharomyces cerevisiae S288C
Source: YMDB

## Reactions of these enzymes among the pathway's metabolites
1. PA(14:0/16:1(9Z)) + Hydrogen Ion + Cytidine triphosphate => Pyrophosphate + CDP-DG(14:0/16:1(9Z)); enzyme: Phosphatidate cytidylyltransferase (CDS1), Phosphatidate cytidylyltransferase, mitochondrial (TAM41)
2. CDP-DG(14:0/16:1(9Z)) + Glycerol 3-phosphate => PGP(14:0/16:1(9Z)) + Hydrogen Ion + Cytidine monophosphate; enzyme: CDP-diacylglycerol--glycerol-3-phosphate 3-phosphatidyltransferase (PGS1)
3. PGP(14:0/16:1(9Z)) + Water => Phosphate + PG(14:0/16:1(9Z)); enzyme: Phosphatidylglycerophosphatase GEP4, mitochondrial (GEP4)
4. PG(14:0/16:1(9Z)) + CDP-DG(18:1(9Z)/20:1(11Z)) => Cytidine monophosphate + Hydrogen Ion + CL(14:0/16:1(9Z)/18:1(9Z)/20:1(11Z)); enzyme: Cardiolipin synthase (CRD1)
5. CL(14:0/16:1(9Z)/18:1(9Z)/20:1(11Z)) => 1-MLCL(0:0/16:0/16:0/16:0); enzyme: Cld1p (N1P9W4)
6. 2-MLCL(16:0/16:0/16:0/0:0) => CL(14:0/16:1(9Z)/18:1(9Z)/20:1(11Z)); enzyme: Taz1p (N1NWI7)

## Proteins
Probable 1-acyl-sn-glycerol-3-phosphate acyltransferase (SLC1, YDL052C, P33333); Glycerol-3-phosphate O-acyltransferase 1 (GPT1, YBL011W, P32784); Glycerol-3-phosphate O-acyltransferase 2 (GPT2, YKR067W, P36148); Lysophospholipid acyltransferase (ALE1, YOR175C, Q08548); CDP-diacylglycerol--glycerol-3-phosphate 3-phosphatidyltransferase (PGS1, YCL004W, P25578); Phosphatidate cytidylyltransferase (CDS1, YBR029C, P38221); Cardiolipin synthase (CRD1, YDL142C, Q07560); Lipase 5 (TGL5, YOR081C, Q12043); Lipase 4 (TGL4, YKR089C, P36165); Phosphatidylglycerophosphatase GEP4, mitochondrial (GEP4, YHR100C, P38812); Taz1p (N1NWI7); Cld1p (N1P9W4); Mitochondrial distribution and morphology protein 35 (MDM35, YKL053C-A, O60200); Mitochondrial distribution and morphology protein 10 (MDM10, YAL010C, P18409); Maintenance of mitochondrial morphology protein 1 (MMM1, YLL006W, P41800); Mitochondrial distribution and morphology protein 34 (MDM34, YGL219C, P53083); Phosphatidate cytidylyltransferase, mitochondrial (TAM41, YGR046W, P53230); Protein UPS1, mitochondrial (UPS1, YLR193C, Q05776); Lysophosphatidic acid:oleoyl-CoA acyltransferase 1 (LOA1, YPR139C, Q06508); Mitochondrial distribution and morphology protein 12 (MDM12, YOL009C, Q92328)

## Metabolites
Coenzyme A; Glycerol 3-phosphate; Pyrophosphate; LPA(16:0/0:0); Cytidine triphosphate; Palmityl-CoA; Dihydroxyacetone phosphate; Cytidine monophosphate; NADPH; NADP; hexadec-2-enoyl-CoA; palmitoyl-CoA; hydron; water; phosphate; PA(14:0/16:1(9Z)); PA(16:0/16:1(9Z)); CL(14:0/16:1(9Z)/18:1(9Z)/20:1(11Z)); 1-MLCL(0:0/16:0/16:0/16:0); 2-MLCL(16:0/16:0/16:0/0:0); CDP-DG(14:0/16:1(9Z)); CDP-DG(18:1(9Z)/20:1(11Z)); PGP(14:0/16:1(9Z)); PG(14:0/16:1(9Z)); Glycerone phosphate

Pathway: Cardiolipin Biosynthesis CL(14:0/16:1(9Z)/18:1(9Z)/20:1(11Z)) (PW009206)